C_symbiosum (DriesClose/Validation-PaRMMoSaHN): N-acetylneuraminate and N-acetylmannosamine degradation II
Organism: an organism or community that the file does not name
6 reactions and 2 genes.

- N-Acetyl-D-glucosamine <-> N-Acetyl-D-mannosamine in the cytosol. N-acetyl-D-glucosamine 2-epimerase (EC 5.1.3.8), encoded by NOEMGP_19015. KEGG R01207; MetaNetX MNXR95247.
- Neu5Ac <-> Pyruvate + N-Acetyl-D-mannosamine in the cytosol. N-Acetylneuraminate pyruvate-lyase (N-acetyl-D-mannosamine-forming) (EC 4.1.3.3), encoded by NOEMGP_18080. KEGG R01811; MetaNetX MNXR95296.
- 5-acetamido-3,5-dideoxy-D-glycero-alpha-D-galacto-non-2-ulopyranosonate <-> Pyruvate + N-Acetyl-D-mannosamine in the cytosol. N-Acetylneuraminate pyruvate-lyase (N-acetyl-D-mannosamine-forming) (EC 4.1.3.3), encoded by NOEMGP_18080.
- 5-acetamido-3,5-dideoxy-D-glycero-beta-D-galacto-non-2-ulopyranosonate <-> Pyruvate + N-Acetyl-D-mannosamine in the cytosol. N-Acetylneuraminate pyruvate-lyase (N-acetyl-D-mannosamine-forming) (EC 4.1.3.3), encoded by NOEMGP_18080.
- N-Acetyl-beta-D-glucosamine <-> N-Acetyl-D-mannosamine in the cytosol. N-acetyl-D-glucosamine 2-epimerase (EC 5.1.3.8), encoded by NOEMGP_19015.
- N-Acyl-D-glucosamine <-> N-Acyl-D-mannosamine in the cytosol. N-Acyl-D-glucosamine 2-epimerase (EC 5.1.3.8), encoded by NOEMGP_19015. KEGG R02652; MetaNetX MNXR107644.

Genes: NOEMGP_19015, NOEMGP_18080